Cardiolipin Biosynthesis CL(i-12:0/18:2(9Z,11Z)/i-13:0/i-12:0) (SMP0049254, PW050162)

Organism: Homo sapiens
Category: Disease

Summary:
Cardiolipin (CL) is an important component of the inner mitochondrial membrane where it constitutes about 20% of the total lipid composition. It is essential for the optimal function of numerous enzymes that are involved in mitochondrial energy metabolism. (Wikipedia) Cardiolipin biosynthesis occurs mainly in the mitochondria, but there also exists an alternative synthesis route for CDP-diacylglycerol that takes place in the endoplasmic reticulum. This second route may supplement this pathway. All membrane-localized enzymes are coloured dark green in the image. First, dihydroxyacetone phosphate (or glycerone phosphate) from glycolysis is used by the cytosolic enzyme glycerol-3-phosphate dehydrogenase [NAD(+)] to synthesize sn-glycerol 3-phosphate. Second, the mitochondrial outer membrane enzyme glycerol-3-phosphate acyltransferase esterifies an acyl-group to the sn-1 position of sn-glycerol 3-phosphate to form 1-acyl-sn-glycerol 3-phosphate (lysophosphatidic acid or LPA). Third, the enzyme 1-acyl-sn-glycerol-3-phosphate acyltransferase converts LPA into phosphatidic acid (PA or 1,2-diacyl-sn-glycerol 3-phosphate) by esterifying an acyl-group to the sn-2 position of the glycerol backbone. PA is then transferred to the inner mitochondrial membrane to continue cardiolipin synthesis. Fourth, magnesium-dependent phosphatidate cytidylyltransferase catalyzes the conversion of PA into CDP-diacylglycerol. Fifth, CDP-diacylglycerol--glycerol-3-phosphate 3-phosphatidyltransferase synthesizes phosphatidylglycerophosphate (PGP). Sixth, phosphatidylglycerophosphatase and protein-tyrosine phosphatase dephosphorylates PGP to form phosphatidylglycerol (PG). Last, cardiolipin synthase catalyzes the synthesis of cardiolipin by transferring a phosphatidyl group from a second CDP-diacylglycerol to PG. It requires a divalent metal cation cofactor. Newly synthesized cardiolipins undergo remodeling, a process carried out by the enzyme tafazzin. A mutated tafazzin gene disrupts this post-synthetic remodeling and causes Barth syndrome (BTHS), an X-linked human disease (PMID: 16973164). BTHS patients seem to lack acyl specificity and consequently, many potential cardiolipin species can exist (PMID: 16226238).

Proteins:
Phosphatidate cytidylyltransferase 2 (CDS2, O95674); Cardiolipin synthase (CRLS1, Q9UJA2); CDP-diacylglycerol--glycerol-3-phosphate 3-phosphatidyltransferase, mitochondrial (PGS1, Q32NB8); Glycerol-3-phosphate acyltransferase 1, mitochondrial (GPAM, Q9HCL2); Glycerol-3-phosphate dehydrogenase [NAD(+)], cytoplasmic (GPD1, P21695); Phosphatidylglycerophosphatase and protein-tyrosine phosphatase 1 (PTPMT1, Q8WUK0); 1-acyl-sn-glycerol-3-phosphate acyltransferase epsilon (AGPAT5, Q9NUQ2)

Metabolites:
(9Z,11Z)-Octadecadienoyl-CoA; CDP-DG(i-12:0/18:2(9Z,11Z)); CDP-DG(i-13:0/i-12:0); CL(i-12:0/18:2(9Z,11Z)/i-13:0/i-12:0); Coenzyme A; Cytidine monophosphate; Cytidine triphosphate; Dihydroxyacetone phosphate; Glycerol 3-phosphate; Hydrogen Ion; Isododecanoyl-CoA; LPA(i-12:0/0:0); NAD; NADH; PA(i-12:0/18:2(9Z,11Z)); PG(i-12:0/18:2(9Z,11Z)); PGP(i-12:0/18:2(9Z,11Z)); Phosphate; Pyrophosphate; Water

Reactions and transport:
1. NADH + Dihydroxyacetone phosphate + Hydrogen Ion => NAD + Glycerol 3-phosphate; catalysed by Glycerol-3-phosphate dehydrogenase [NAD(+)], cytoplasmic (GPD1)
2. Isododecanoyl-CoA + Glycerol 3-phosphate => Coenzyme A + LPA(i-12:0/0:0); catalysed by Glycerol-3-phosphate acyltransferase 1, mitochondrial (GPAM)
3. LPA(i-12:0/0:0) + (9Z,11Z)-Octadecadienoyl-CoA => Coenzyme A + PA(i-12:0/18:2(9Z,11Z)); catalysed by 1-acyl-sn-glycerol-3-phosphate acyltransferase epsilon (AGPAT5)
4. Cytidine triphosphate + PA(i-12:0/18:2(9Z,11Z)) => CDP-DG(i-12:0/18:2(9Z,11Z)) + Pyrophosphate; catalysed by Phosphatidate cytidylyltransferase 2 (CDS2); EC 2.7.7.41
5. CDP-DG(i-12:0/18:2(9Z,11Z)) + Glycerol 3-phosphate => Cytidine monophosphate + PGP(i-12:0/18:2(9Z,11Z)); catalysed by CDP-diacylglycerol--glycerol-3-phosphate 3-phosphatidyltransferase, mitochondrial (PGS1); EC 2.7.8.5
6. PGP(i-12:0/18:2(9Z,11Z)) + Water => PG(i-12:0/18:2(9Z,11Z)) + Phosphate; catalysed by Phosphatidylglycerophosphatase and protein-tyrosine phosphatase 1 (PTPMT1)
7. CDP-DG(i-13:0/i-12:0) + PG(i-12:0/18:2(9Z,11Z)) => Cytidine monophosphate + CL(i-12:0/18:2(9Z,11Z)/i-13:0/i-12:0); catalysed by Cardiolipin synthase (CRLS1)

Linked pathways:
Glycolysis via Dihydroxyacetone phosphate

References:
PMID 16678169, PMID 21173190, PMID 22409430, PMID 18238778, PMID 16460752, PMID 24549054, PMID 7772607, PMID 14702039, PMID 17974005